AGORA2 Escherichia coli DEC3F: Methane metabolism
Organism: Escherichia coli DEC3F
5 reactions and 8 genes.

reaction | equation | compartment | EC | gene rule | PMID
6-phospho-3-hexuloisomerase | D-arabino-6-Phospho-hex-3-ulose ⇌ D-Fructose 6-phosphate | cytosol | 5.3.1.27 | BC72_RS03320 or WP_000847825.1 or WP_000364232.1 or WP_001149589.1 | -
alpha,beta-Dihydroxyethyl-TPP:formaldehyde glycolaldehydetransferase | alpha,beta-Dihydroxyethyl-ThDP + formaldehyde ⇌ glycerone + H+ + Thiamine diphosphate | cytosol | - | WP_000006821.1 | -
D-Xylulose-5-phosphate:formaldehyde glycolaldehydetransferase | formaldehyde + D-xylulose 5-phosphate(2-) ⇌ glycerone + Glyceraldehyde 3-phosphate | cytosol | - | WP_000006821.1 | -
formaldehyde dehydrogenase | hydroxymethylglutathione + NAD+ ⇌ S-formylglutathionate(1-) + H+ + NADH | cytosol | 1.1.1, 1.1.1.284 | WP_000842102.1 or BC72_RS21265 | -
S-(hydroxymethyl)glutathione:NADP+ oxidoreductase | S-(hydroxymethyl)glutathione(1-) + NADP+ ⇌ S-formylglutathionate(1-) + H+ + NADPH | cytosol | 1.1.1.284 | WP_000646142.1 or (WP_000842102.1 or BC72_RS21265) | -

Genes: BC72_RS03320, WP_000847825.1, WP_000364232.1, WP_001149589.1, WP_000006821.1, WP_000842102.1, BC72_RS21265, WP_000646142.1